One subsystem of lane122s000516_shovill (franciscozorrilla/soil_auxo), a genome-scale metabolic model of an organism or community that the file does not name: 58 reactions and 11 genes.
The model file names no subsystems; reactions are grouped by the subsystem or pathway that their identifiers have in BiGG, VMH, KEGG or MetaCyc, so a group may be only a fragment of its pathway.

1. 2-acyl-glycerophospho-glycerol acyltransferase (n-C14:0)
   2-Acyl-sn-glycero-3-phosphoglycerol (n-C14:0) + ATP + Tetradecanoate (n-C14:0) -> AMP + Phosphatidylglycerol (ditetradecanoyl, n-C14:0) + Diphosphate  (cytosol)
   MetaNetX MNXR94772

2. 2-acyl-glycerophospho-glycerol acyltransferase (n-C16:0)
   2-Acyl-sn-glycero-3-phosphoglycerol (n-C16:0) + ATP + Hexadecanoate (n-C16:0) -> AMP + Phosphatidylglycerol (dihexadecanoyl, n-C16:0) + Diphosphate  (cytosol)
   MetaNetX MNXR94774

3. 2-acyl-glycerophospho-glycerol acyltransferase (n-C18:0)
   2-Acyl-sn-glycero-3-phosphoglycerol (n-C18:0) + ATP + Octadecanoate (n-C18:0) -> AMP + Phosphatidylglycerol (dioctadecanoyl, n-C18:0) + Diphosphate  (cytosol)
   MetaNetX MNXR94776

4. 2-acyl-glycerophospho-glycerol acyltransferase (n-C18:1)
   2-Acyl-sn-glycero-3-phosphoglycerol (n-C18:1) + ATP + Octadecenoate (n-C18:1) -> AMP + Phosphatidylglycerol (dioctadec-11-enoyl, n-C18:1) + Diphosphate  (cytosol)
   MetaNetX MNXR94777

5. Acyl-(acyl carrier protein):phosphate acyltransferase (C12:0)
   Dodecanoyl-ACP (n-C12:0ACP) + H+ + Phosphate -> Acyl carrier protein + Dodecanoly-phosphate (n-C12:0)  (cytosol)
   Genes: contig00001_343
   MetaNetX MNXR95395

6. Acyl-phosphate:glycerol-3-phosphate acyltransferase (C12:0)
   Dodecanoly-phosphate (n-C12:0) + Glycerol 3-phosphate -> 1-dodecanoyl-sn-glycerol 3-phosphate + H+ + Phosphate  (cytosol)
   Genes: contig00003_197
   MetaNetX MNXR95869

7. 1-tetradecanoyl-sn-glycerol 3-phosphate O-acyltransferase (n-C12:0), EC 2.3.1.51
   1-dodecanoyl-sn-glycerol 3-phosphate + Dodecanoyl-ACP (n-C12:0ACP) -> Acyl carrier protein + 1,2-didodecanoyl-sn-glycerol 3-phosphate  (cytosol)
   Genes: contig00001_31
   MetaNetX MNXR95558

8. CDP-diacylglycerol synthetase (n-C12:0), EC 2.7.7.41
   CTP + H+ + 1,2-didodecanoyl-sn-glycerol 3-phosphate -> CDP-1,2-didodecanoylglycerol + Diphosphate  (cytosol)
   Genes: contig00002_453
   MetaNetX MNXR97154

9. Phosphatidylglycerol synthase (n-C12:0), EC 2.7.8.5
   CDP-1,2-didodecanoylglycerol + Glycerol 3-phosphate -> CMP + H+ + Phosphatidylglycerophosphate (didodecanoyl, n-C12:0)  (cytosol)
   MetaNetX MNXR102589

10. Phosphatidylglycerol phosphate phosphatase (n-C14:0), EC 3.1.3.27
   H2O + Phosphatidylglycerophosphate (didodecanoyl, n-C12:0) -> Phosphatidylglycerol (didodecanoyl, n-C12:0) + Phosphate  (cytosol)
   MetaNetX MNXR102560

11. Phosphatidylserine syntase (n-C12:0), EC 2.7.8.8
   CDP-1,2-didodecanoylglycerol + L-Serine -> CMP + H+ + Phosphatidylserine (didodecanoyl, n-C12:0)  (cytosol)
   Genes: contig00002_278
   MetaNetX MNXR103266

12. Phosphatidylserine decarboxylase (n-C12:0), EC 4.1.1.65
   H+ + Phosphatidylserine (didodecanoyl, n-C12:0) -> CO2 + Phosphatidylethanolamine (didodecanoyl, n-C12:0)  (cytosol)
   MetaNetX MNXR103229

13. Acyl-(acyl carrier protein):phosphate acyltransferase (C16:1)
   H+ + Cis-hexadec-9-enoyl-[acyl-carrier protein] (n-C16:1) + Phosphate -> Acyl carrier protein + Hexadecanoyl-phosphate (n-C16:1)  (cytosol)
   Genes: contig00001_343
   MetaNetX MNXR95399

14. Acyl-phosphate:glycerol-3-phosphate acyltransferase (C16:1)
   Glycerol 3-phosphate + Hexadecanoyl-phosphate (n-C16:1) -> 1-hexadec-9-enoyl-sn-glycerol 3-phosphate + H+ + Phosphate  (cytosol)
   Genes: contig00003_197
   MetaNetX MNXR95873

15. 1-hexadec-7-enoyl-sn-glycerol 3-phosphate O-acyltransferase (n-C16:1), EC 2.3.1.51
   1-hexadec-9-enoyl-sn-glycerol 3-phosphate + Cis-hexadec-9-enoyl-[acyl-carrier protein] (n-C16:1) -> Acyl carrier protein + 1,2-dihexadec-9-enoyl-sn-glycerol 3-phosphate  (cytosol)
   Genes: contig00001_31
   MetaNetX MNXR95564

16. CDP-diacylglycerol synthetase (n-C16:1), EC 2.7.7.41
   CTP + H+ + 1,2-dihexadec-9-enoyl-sn-glycerol 3-phosphate -> CDP-1,2-dihexadec-9-enoylglycerol + Diphosphate  (cytosol)
   Genes: contig00002_453
   MetaNetX MNXR97159

17. Phosphatidylglycerol synthase (n-C16:1), EC 2.7.8.5
   CDP-1,2-dihexadec-9-enoylglycerol + Glycerol 3-phosphate -> CMP + H+ + Phosphatidylglycerophosphate (dihexadec-9-enoyl, n-C16:1)  (cytosol)
   MetaNetX MNXR102594

18. Phosphatidylglycerol phosphate phosphatase (n-C16:1), EC 3.1.3.27
   H2O + Phosphatidylglycerophosphate (dihexadec-9-enoyl, n-C16:1) -> Phosphatidylglycerol (dihexadec-9-enoyl, n-C16:1) + Phosphate  (cytosol)
   MetaNetX MNXR102565

19. Phosphatidylserine syntase (n-C16:1), EC 2.7.8.8
   CDP-1,2-dihexadec-9-enoylglycerol + L-Serine -> CMP + H+ + Phosphatidylserine (dihexadec-9-enoyl, n-C16:1)  (cytosol)
   Genes: contig00002_278
   MetaNetX MNXR103270

20. Phosphatidylserine decarboxylase (n-C16:1), EC 4.1.1.65
   H+ + Phosphatidylserine (dihexadec-9-enoyl, n-C16:1) -> CO2 + Phosphatidylethanolamine (dihexadec-9enoyl, n-C16:1)  (cytosol)
   MetaNetX MNXR103233

21. Diacylglycerol kinase (n-C14:0)
   1,2-Diacyl-sn-glycerol (ditetradecanoyl, n-C14:0) + ATP -> ADP + H+ + 1,2-ditetradecanoyl-sn-glycerol 3-phosphate  (cytosol)
   Genes: contig00002_518
   MetaNetX MNXR97092

22. Diacylglycerol kinase (n-C16:0), EC 2.7.1.107
   1,2-Diacyl-sn-glycerol (dihexadecanoyl, n-C16:0) + ATP -> ADP + H+ + 1,2-dihexadecanoyl-sn-glycerol 3-phosphate  (cytosol)
   Genes: contig00002_518
   MetaNetX MNXR97094

23. CDP-diacylglycerol synthetase (n-C16:0), EC 2.7.7.41
   CTP + H+ + 1,2-dihexadecanoyl-sn-glycerol 3-phosphate -> CDP-1,2-dihexadecanoylglycerol + Diphosphate  (cytosol)
   Genes: contig00002_453
   MetaNetX MNXR97157

24. CDPPT160
   CDP-1,2-dihexadecanoylglycerol + Myo-Inositol -> CMP + H+ + Phosphatidyl 1D myo inositol  (cytosol)
   MetaNetX MNXR96560

25. Diacylglycerol kinase (n-C16:1)
   1,2-Diacyl-sn-glycerol (dihexadec-9-enoyl, n-C16:1) + ATP -> ADP + H+ + 1,2-dihexadec-9-enoyl-sn-glycerol 3-phosphate  (cytosol)
   Genes: contig00002_518
   MetaNetX MNXR97097

26. Diacylglycerol kinase (n-C18:0)
   1,2-Diacyl-sn-glycerol (dioctadecanoyl, n-C18:0) + ATP -> ADP + H+ + 1,2-dioctadecanoyl-sn-glycerol 3-phosphate  (cytosol)
   Genes: contig00002_518
   MetaNetX MNXR97098

27. Diacylglycerol kinase (n-C18:1)
   1,2-Diacyl-sn-glycerol (dioctadec-11-enoyl, n-C18:1) + ATP -> ADP + H+ + 1,2-dioctadec-11-enoyl-sn-glycerol 3-phosphate  (cytosol)
   Genes: contig00002_518
   MetaNetX MNXR97100

28. Lysophospholipase L2 (2-acylglycerophosphotidate, n-C12:0), EC 3.1.1.5
   2-dodecanoyl-sn-glycerol 3-phosphate + H2O -> Dodecanoate (n-C12:0) + Glycerol 3-phosphate + 2 H+  (cytosol)
   MetaNetX MNXR101162

29. 2-acyl-glycerophospho-glycerol acyltransferase (n-C12:0)
   2-Acyl-sn-glycero-3-phosphoglycerol (n-C12:0) + ATP + Dodecanoate (n-C12:0) -> AMP + Phosphatidylglycerol (didodecanoyl, n-C12:0) + Diphosphate  (cytosol)
   MetaNetX MNXR94771

30. Glycerol-3-phosphate acyltransferase (C12:0), EC 2.3.1.15
   Dodecanoyl-ACP (n-C12:0ACP) + Glycerol 3-phosphate -> 1-dodecanoyl-sn-glycerol 3-phosphate + Acyl carrier protein  (cytosol)
   Genes: contig00001_343 or contig00001_346
   MetaNetX MNXR99854

31. Glycerol-3-phosphate acyltransferase (C14:1), EC 2.3.1.15
   Glycerol 3-phosphate + Cis-tetradec-7-enoyl-[acyl-carrier protein] (n-C14:1) -> 1-tetradec-7-enoyl-sn-glycerol 3-phosphate + Acyl carrier protein  (cytosol)
   Genes: contig00001_343
   MetaNetX MNXR99856

32. 1-tetradec-7-enoyl-sn-glycerol 3-phosphate O-acyltransferase (n-C14:1), EC 2.3.1.51
   1-tetradec-7-enoyl-sn-glycerol 3-phosphate + Cis-tetradec-7-enoyl-[acyl-carrier protein] (n-C14:1) -> Acyl carrier protein + 1,2-ditetradec-7-enoyl-sn-glycerol 3-phosphate  (cytosol)
   MetaNetX MNXR95560

33. Glycerol-3-phosphate acyltransferase (C16:1), EC 2.3.1.15
   Glycerol 3-phosphate + Cis-hexadec-9-enoyl-[acyl-carrier protein] (n-C16:1) -> 1-hexadec-9-enoyl-sn-glycerol 3-phosphate + Acyl carrier protein  (cytosol)
   Genes: contig00001_343 or contig00001_346
   MetaNetX MNXR99859

34. Glycerol 3 phosphate dehydrogenase  NAD, EC 1.1.1.8, 1.1.1.94
   Dihydroxyacetone phosphate + H+ + NADH <-> Glycerol 3-phosphate + NAD+  (cytosol)
   Genes: contig00001_117
   Rhea 11092, 11093; KEGG R00842; MetaNetX MNXR99876

35. Glycerol 3 phosphate dehydrogenase  menaquinone 7
   Glycerol 3-phosphate + Menaquinone 7 -> Dihydroxyacetone phosphate + Menaquinol 7  (cytosol)
   Genes: contig00001_184
   MetaNetX MNXR99879

36. Lysophospholipase L2 (2-acylglycerophosphotidate, n-C14:1), EC 3.1.1.5
   2-tetradec-7-enoyl-sn-glycerol 3-phosphate + H2O -> Glycerol 3-phosphate + 2 H+ + Tetradecenoate (n-C14:1)  (cytosol)
   MetaNetX MNXR101164

37. 2-acyl-glycerophospho-ethanolamine acyltransferase (n-C14:1)
   2-Acyl-sn-glycero-3-phosphoethanolamine (n-C14:1) + ATP + Tetradecenoate (n-C14:1) -> AMP + Phosphatidylethanolamine (ditetradec-7-enoyl, n-C14:1) + Diphosphate  (cytosol)
   MetaNetX MNXR94759

38. Lysophospholipase L2 (2-acylglycerophosphoethanolamine, n-C12:0)
   2-Acyl-sn-glycero-3-phosphoethanolamine (n-C12:0) + H2O -> Dodecanoate (n-C12:0) + Sn-Glycero-3-phosphoethanolamine + H+  (cytosol)
   MetaNetX MNXR101183

39. Glycerophosphodiester phosphodiesterase (Glycerophosphoethanolamine), EC 3.1.4.2, 3.1.4.46
   Sn-Glycero-3-phosphoethanolamine + H2O -> Ethanolamine + Glycerol 3-phosphate + H+  (cytosol)
   Genes: contig00002_138 or contig00003_459
   Rhea 29319, 29320; KEGG R01470; MetaNetX MNXR100411

40. Lysophospholipase L2 (2-acylglycerophosphoethanolamine, n-C16:1)
   2-Acyl-sn-glycero-3-phosphoethanolamine (n-C16:1) + H2O -> Sn-Glycero-3-phosphoethanolamine + H+ + Hexadecenoate (n-C16:1)  (cytosol)
   MetaNetX MNXR101187

41. Lysophospholipase L2 (2-acylglycerophosphoglycerol, n-C12:0)
   2-Acyl-sn-glycero-3-phosphoglycerol (n-C12:0) + H2O -> Dodecanoate (n-C12:0) + Glycerophosphoglycerol + H+  (cytosol)
   MetaNetX MNXR101190

42. Glycerophosphodiester phosphodiesterase (Glycerophosphoglycerol), EC 3.1.4.46
   Glycerophosphoglycerol + H2O -> Glycerol 3-phosphate + Glycerol + H+  (cytosol)
   Genes: contig00003_459
   MetaNetX MNXR100413

43. Lysophospholipase L2 (2-acylglycerophosphoglycerol, n-C16:1)
   2-Acyl-sn-glycero-3-phosphoglycerol (n-C16:1) + H2O -> Glycerophosphoglycerol + H+ + Hexadecenoate (n-C16:1)  (cytosol)
   MetaNetX MNXR101194

44. Phosphatidate phosphatase (periplasmic, n-C14:0)
   H2O + 1,2-ditetradecanoyl-sn-glycerol 3-phosphate -> 1,2-Diacyl-sn-glycerol (ditetradecanoyl, n-C14:0) + Phosphate  (periplasm)
   MetaNetX MNXR102348

45. Phosphatidate phosphatase (periplasmic, n-C16:1)
   H2O + 1,2-dihexadec-9-enoyl-sn-glycerol 3-phosphate -> 1,2-Diacyl-sn-glycerol (dihexadec-9-enoyl, n-C16:1) + Phosphate  (periplasm)
   MetaNetX MNXR102353

46. Phosphatidate phosphatase (periplasmic, n-C18:0)
   H2O + 1,2-dioctadecanoyl-sn-glycerol 3-phosphate -> 1,2-Diacyl-sn-glycerol (dioctadecanoyl, n-C18:0) + Phosphate  (periplasm)
   MetaNetX MNXR102354

47. Phosphatidate phosphatase (periplasmic, n-C18:1)
   H2O + 1,2-dioctadec-11-enoyl-sn-glycerol 3-phosphate -> 1,2-Diacyl-sn-glycerol (dioctadec-11-enoyl, n-C18:1) + Phosphate  (periplasm)
   MetaNetX MNXR102356

48. Phospholipase A1 (phosphatidate, n-C12:0) (periplasm), EC 3.1.1.32
   H2O + 1,2-didodecanoyl-sn-glycerol 3-phosphate -> 2-dodecanoyl-sn-glycerol 3-phosphate + Dodecanoate (n-C12:0)  (periplasm)
   MetaNetX MNXR102967

49. Phospholipase A1 (phosphatidate, n-C14:1) (periplasm), EC 3.1.1.32
   H2O + 1,2-ditetradec-7-enoyl-sn-glycerol 3-phosphate -> 2-tetradec-7-enoyl-sn-glycerol 3-phosphate + Tetradecenoate (n-C14:1)  (periplasm)
   MetaNetX MNXR102969

50. Phospholipase A1 (phosphatidylethanolamine, n-C12:0) (periplasm)
   H2O + Phosphatidylethanolamine (didodecanoyl, n-C12:0) -> 2-Acyl-sn-glycero-3-phosphoethanolamine (n-C12:0) + Dodecanoate (n-C12:0) + H+  (periplasm)
   MetaNetX MNXR102974

51. Phospholipase A1 (phosphatidylethanolamine, n-C14:1) (periplasm)
   H2O + Phosphatidylethanolamine (ditetradec-7-enoyl, n-C14:1) -> 2-Acyl-sn-glycero-3-phosphoethanolamine (n-C14:1) + H+ + Tetradecenoate (n-C14:1)  (periplasm)
   MetaNetX MNXR102976

52. Phospholipase A1 (phosphatidylethanolamine, n-C16:1) (periplasm)
   H2O + Phosphatidylethanolamine (dihexadec-9enoyl, n-C16:1) -> 2-Acyl-sn-glycero-3-phosphoethanolamine (n-C16:1) + H+ + Hexadecenoate (n-C16:1)  (periplasm)
   MetaNetX MNXR102978

53. Phospholipase A1 (phosphatidylglycerol, n-C12:0) (periplasm)
   H2O + Phosphatidylglycerol (didodecanoyl, n-C12:0) -> 2-Acyl-sn-glycero-3-phosphoglycerol (n-C12:0) + Dodecanoate (n-C12:0) + H+  (periplasm)
   MetaNetX MNXR102981

54. Phospholipase A1 (phosphatidylglycerol, n-C14:0) (periplasm)
   H2O + Phosphatidylglycerol (ditetradecanoyl, n-C14:0) -> 2-Acyl-sn-glycero-3-phosphoglycerol (n-C14:0) + H+ + Tetradecanoate (n-C14:0)  (periplasm)
   MetaNetX MNXR102982

55. Phospholipase A1 (phosphatidylglycerol, n-C16:0) (periplasm)
   H2O + Phosphatidylglycerol (dihexadecanoyl, n-C16:0) -> 2-Acyl-sn-glycero-3-phosphoglycerol (n-C16:0) + H+ + Hexadecanoate (n-C16:0)  (periplasm)
   MetaNetX MNXR102984

56. Phospholipase A1 (phosphatidylglycerol, n-C16:1) (periplasm)
   H2O + Phosphatidylglycerol (dihexadec-9-enoyl, n-C16:1) -> 2-Acyl-sn-glycero-3-phosphoglycerol (n-C16:1) + H+ + Hexadecenoate (n-C16:1)  (periplasm)
   MetaNetX MNXR102985

57. Phospholipase A1 (phosphatidylglycerol, n-C18:0) (periplasm)
   H2O + Phosphatidylglycerol (dioctadecanoyl, n-C18:0) -> 2-Acyl-sn-glycero-3-phosphoglycerol (n-C18:0) + H+ + Octadecanoate (n-C18:0)  (periplasm)
   MetaNetX MNXR102986

58. Phospholipase A1 (phosphatidylglycerol, n-C18:1) (periplasm)
   H2O + Phosphatidylglycerol (dioctadec-11-enoyl, n-C18:1) -> 2-Acyl-sn-glycero-3-phosphoglycerol (n-C18:1) + H+ + Octadecenoate (n-C18:1)  (periplasm)
   MetaNetX MNXR102987

Subsystem: Glycerophospholipid metabolism